# Alanine, aspartate and glutamate metabolism - Ligilactobacillus salivarius UCC118
KEGG pathway lsl00250
Organism: Ligilactobacillus salivarius UCC118 (Prokaryotes > Bacteria > Bacilli > Ligilactobacillus)
Derived from the reference map by orthology, which does not show that the pathway is active here.
Class: Metabolism > Amino acid metabolism

[Reactions]
- Succinate semialdehyde => Succinate. Succinate semialdehyde + NAD+ + H2O <=> Succinate + NADH + H+ (R00713, EC 1.2.1.16). Catalysed by succinate-semialdehyde dehydrogenase / glutarate-semialdehyde dehydrogenase: LSL_1298.
- Succinate semialdehyde => Succinate. Succinate semialdehyde + NADP+ + H2O <=> Succinate + NADPH + H+ (R00714, EC 1.2.1.16, 1.2.1.79). Catalysed by succinate-semialdehyde dehydrogenase / glutarate-semialdehyde dehydrogenase: LSL_1298.
- L-Glutamate <=> Ammonia + 2-Oxoglutarate. L-Glutamate + NADP+ + H2O <=> 2-Oxoglutarate + Ammonia + NADPH + H+ (R00248, EC 1.4.1.4). Catalysed by glutamate dehydrogenase (NADP+): gdhA (LSL_1297).
- L-Glutamate => L-Glutamine. ATP + L-Glutamate + Ammonia <=> ADP + Orthophosphate + L-Glutamine (R00253, EC 6.3.1.2). Catalysed by glutamine synthetase: glnA (LSL_0558).
- L-Glutamine => Ammonia + L-Glutamate. L-Glutamine + H2O <=> L-Glutamate + Ammonia (R00256, EC 3.5.1.2, 6.3.5.5). Catalysed by carbamoyl-phosphate synthase large subunit: carB (LSL_0193); carbamoyl-phosphate synthase small subunit: carA (LSL_0829), carA (LSL_0192); phosphoribosylformylglycinamidine synthase subunit PurQ / glutaminase: purQ (LSL_0665).
- L-Glutamine => Carbamoyl phosphate. 2 ATP + L-Glutamine + HCO3- + H2O <=> 2 ADP + Orthophosphate + L-Glutamate + Carbamoyl phosphate (R00575, EC 6.3.5.5). Catalysed by carbamoyl-phosphate synthase large subunit: carB; carbamoyl-phosphate synthase small subunit: carA.
- 2-Oxoglutaramate => 2-Oxoglutarate. 2-Oxoglutaramate + H2O <=> 2-Oxoglutarate + Ammonia (R00269, EC 3.5.1.3). Catalysed by omega-amidase: LSL_1928.
- L-Glutamine => D-Glucosamine 6-phosphate. L-Glutamine + D-Fructose 6-phosphate <=> L-Glutamate + D-Glucosamine 6-phosphate (R00768, EC 2.6.1.16). Catalysed by glutamine---fructose-6-phosphate transaminase (isomerizing): glmS (LSL_1627).
- L-Glutamine => 5-Phosphoribosylamine. 5-Phosphoribosylamine + Diphosphate + L-Glutamate <=> L-Glutamine + 5-Phospho-alpha-D-ribose 1-diphosphate + H2O (R01072, EC 2.4.2.14). Catalysed by amidophosphoribosyltransferase: purF (LSL_0667).
- Pyruvate => L-Alanine. L-Alanine + NAD+ + H2O <=> Pyruvate + Ammonia + NADH + H+ (R00396, EC 1.4.1.1). Catalysed by alanine dehydrogenase: ald (LSL_1768).
- 2-Oxosuccinamate => Oxaloacetate. 2-Oxosuccinamate + H2O <=> Oxaloacetate + Ammonia (R00348, EC 3.5.1.3). Catalysed by omega-amidase: LSL_1928.
- L-Aspartate => L-Asparagine. ATP + L-Aspartate + Ammonia <=> AMP + Diphosphate + L-Asparagine (R00483, EC 6.3.1.1). Catalysed by aspartate--ammonia ligase: asnA (LSL_1033).
- L-Asparagine => L-Aspartate. L-Asparagine + H2O <=> L-Aspartate + Ammonia (R00485, EC 3.5.1.1). Catalysed by L-asparaginase: ansB (LSL_1219).
- L-Aspartate <=> D-Aspartate (R00491, EC 5.1.1.13). Catalysed by aspartate racemase: racX (LSL_0018).
- L-Aspartate <=> L-Asparagine. ATP + L-Aspartate + L-Glutamine + H2O <=> AMP + Diphosphate + L-Asparagine + L-Glutamate (R00578, EC 6.3.5.4). Catalysed by asparagine synthase (glutamine-hydrolysing): asnB (LSL_0012).
- L-Aspartate => N6-(1,2-Dicarboxyethyl)-AMP. GTP + IMP + L-Aspartate <=> GDP + Orthophosphate + N6-(1,2-Dicarboxyethyl)-AMP (R01135, EC 6.3.4.4). Catalysed by adenylosuccinate synthase: purA (LSL_1724).
- N6-(1,2-Dicarboxyethyl)-AMP => Fumarate. N6-(1,2-Dicarboxyethyl)-AMP <=> Fumarate + AMP (R01083, EC 4.3.2.2). Catalysed by adenylosuccinate lyase: purB (LSL_0517).
- L-Aspartate => N-Carbamoyl-L-aspartate. Carbamoyl phosphate + L-Aspartate <=> Orthophosphate + N-Carbamoyl-L-aspartate (R01397, EC 2.1.3.2). Catalysed by aspartate carbamoyltransferase catalytic subunit: pyrB (LSL_0190).
- L-Aspartate => N-(L-Arginino)succinate. ATP + L-Citrulline + L-Aspartate <=> AMP + Diphosphate + N-(L-Arginino)succinate (R01954, EC 6.3.4.5). Catalysed by argininosuccinate synthase: argG (LSL_0306).
- N-(L-Arginino)succinate => Fumarate. N-(L-Arginino)succinate <=> Fumarate + L-Arginine (R01086, EC 4.3.2.1). Catalysed by argininosuccinate lyase: argH (LSL_0305).
